One subsystem of Path2Models BMID000000141732, a genome-scale metabolic model of Pasteurella multocida (strain HN06): 4 reactions and 2 genes.
The model assigns no subsystems; reactions are grouped by the KEGG pathway of their KEGG reaction, so a group may be only a fragment of its pathway. Arrows are two-way because the pipeline did not curate directions.

reaction | equation | compartment | EC | gene rule | PMID
protein N6-(octanoyl)lysine:sulfur sulfurtransferase | 2 5'-deoxyadenosine + 2 L-methionine zwitterion + a [lipoyl-carrier protein] N6-lipoyl-L-lysine <=> 2 S-adenosyl-L-methionine + Protein N6-(octanoyl)lysine + 2 a sulfur acceptor | intracellular | 2.8.1.8 | PMCN06_1441 | -
octanoyl-[acp]:protein N6-octanoyltransferase | apoprotein + octanoyl-[acyl-carrier protein] <=> Protein N6-(octanoyl)lysine + holo-[acyl-carrier protein] | intracellular | 2.3.1.181 | PMCN06_1442 | -
lipoyl-[acp]:protein N6-lipoyltransferase | holo-[acyl-carrier protein] + a [lipoyl-carrier protein] N6-lipoyl-L-lysine <=> Lipoyl-[acp] + apoprotein | intracellular | 2.3.1.181 | PMCN06_1442 | -
octanoyl-[acp]:sulfur sulfurtransferase | 2 5'-deoxyadenosine + 2 L-methionine zwitterion + Lipoyl-[acp] <=> 2 S-adenosyl-L-methionine + 2 a sulfur acceptor + octanoyl-[acyl-carrier protein] | intracellular | 2.8.1.8 | PMCN06_1441 | -

Genes: PMCN06_1441, PMCN06_1442

Subsystem: Lipoic acid metabolism